One subsystem of blankName (saracardoso/Metabolic_Models), a genome-scale metabolic model of Homo sapiens: 11 reactions and 8 genes.

- hydroxide + monodehydroascorbate => dehydroascorbic acid + H2O in the cytosol. MAR06393, no gene assigned. PMID 11160563.
- dehydroascorbic acid + H+ + NADPH => ascorbate + NADP+ in the cytosol. MAR06396, encoded by GLRX2 or GLRX.
- ascorbate + lipoic acid => dehydroascorbic acid + dihydrolipoate in the cytosol. MAR06394 (EC 1.8.5.-), no gene assigned. PMID 11160563. Closed in the default model.
- dehydroascorbic acid + 2 GSH => ascorbate + GSSG in the cytosol. MAR08620, no gene assigned. Closed in the default model.
- ascorbate + 2 H+ + 2 O2- => dehydroascorbic acid + 2 H2O2 in the cytosol. MAR08619, no gene assigned. Closed in the default model.
- dehydroascorbic acid + H2O => 2,3-diketo-L-gulonate in the cytosol. MAR08621, no gene assigned. Closed in the default model.
- 2,3-diketo-L-gulonate + H2O2 => 2 H+ + oxalate + threonate in the cytosol. MAR08624, no gene assigned. Closed in the default model.
- D-glucurono-6,3-lactone + H2O => glucuronate + H+ in the endoplasmic reticulum. MAR08345, no gene assigned. Closed in the default model.
- H2O + L-gulono-1,4-lactone => H+ + L-gulonate in the endoplasmic reticulum. MAR08346, encoded by RGN. Closed in the default model.
- D-glucurono-6,3-lactone + H+ + NADPH => L-gulono-1,4-lactone + NADP+ in the cytosol. MAR08348, no gene assigned. Closed in the default model.
- D-glucurono-6,3-lactone + 2 H2O + NAD+ => D-glucarate + 3 H+ + NADH in the cytosol. MAR08349 (EC 1.2.1.3), encoded by ALDH3A2 or ALDH2 or ALDH1B1 or ALDH9A1 or ALDH7A1. Closed in the default model.

Subsystem: Ascorbate and aldarate metabolism